Organism: Bos taurus
Category: Metabolic

Reactions and transport:
1. NADH + Dihydroxyacetone phosphate + Hydrogen Ion => NAD + Glycerol 3-phosphate; catalysed by Glycerol-3-phosphate dehydrogenase [NAD(+)], cytoplasmic (GPD1)
2. Stearoyl-CoA + Glycerol 3-phosphate => Coenzyme A + LPA(18:0/0:0); catalysed by Dihydroxyacetone phosphate acyltransferase (GNPAT)
3. Transport: LPA(18:0/0:0) [Mitochondrial Outer Membrane] => LPA(18:0/0:0) [Endoplasmic Reticulum Membrane]
4. Linoleoyl-CoA + LPA(18:0/0:0) => Coenzyme A + PA(18:0/18:2(9Z,12Z)); catalysed by 1-acyl-sn-glycerol-3-phosphate acyltransferase alpha (AGPAT1)
5. Water + PA(18:0/18:2(9Z,12Z)) => DG(18:0/18:2(9Z,12Z)/0:0) + Phosphate; catalysed by Lipin 1 (LPIN1)
6. DG(18:0/18:2(9Z,12Z)/0:0) + Clupanodonoyl-CoA => Coenzyme A + TG(18:0/18:2(9Z,12Z)/22:5(7Z,10Z,13Z,16Z,19Z)); catalysed by Diacylglycerol O-acyltransferase 1 (DGAT1)

Linked pathways:
Glycolysis via Dihydroxyacetone phosphate

Proteins:
Glycerol-3-phosphate dehydrogenase [NAD(+)], cytoplasmic (GPD1, Q5EA88); Dihydroxyacetone phosphate acyltransferase (GNPAT, A4IF87); Lipin 1 (LPIN1, E1BPE8); Diacylglycerol O-acyltransferase 1 (DGAT1, Q8MK44); 1-acyl-sn-glycerol-3-phosphate acyltransferase alpha (AGPAT1, Q95JH2)

Metabolites:
Clupanodonoyl-CoA; Coenzyme A; DG(18:0/18:2(9Z,12Z)/0:0); Dihydroxyacetone phosphate; Glycerol 3-phosphate; Hydrogen Ion; LPA(18:0/0:0); Linoleoyl-CoA; NAD; NADH; PA(18:0/18:2(9Z,12Z)); Phosphate; Stearoyl-CoA; TG(18:0/18:2(9Z,12Z)/22:5(7Z,10Z,13Z,16Z,19Z)); Water

Description:
A triglyceride (TG, triacylglycerol, TAG, or triacylglyceride) is an ester derived from glycerol and three fatty acids. Triglycerides are the main constituents of body fat in humans and other animals, as well as vegetable fat. They are also present in the blood to enable the bidirectional transference of adipose fat and blood glucose from the liver, and are a major component of human skin oils (Wikipedia). De novo biosynthesis of triglycerides is also known as the phosphatidic acid pathway, and it is mainly associated with the liver and adipose tissue. All membrane-localized enzymes are coloured dark green in the image. First, dihydroxyacetone phosphate (or glycerone phosphate) from glycolysis is used by the cytosolic enzyme glycerol-3-phosphate dehydrogenase [NAD(+)] to synthesize sn-glycerol 3-phosphate. Second, the mitochondrial outer membrane enzyme glycerol-3-phosphate acyltransferase esterifies an acyl-group to the sn-1 position of sn-glycerol 3-phosphate to form 1-acyl-sn-glycerol 3-phosphate (lysophosphatidic acid or LPA). The next three steps are localized to the endoplasmic reticulum membrane. The enzyme 1-acyl-sn-glycerol-3-phosphate acyltransferase converts LPA into phosphatidic acid (1,2-diacyl-sn-glycerol 3-phosphate) by esterifying an acyl-group to the sn-2 position of the glycerol backbone. Next, magnesium-dependent phosphatidate phosphatase catalyzes the conversion of phosphatidic acid into diacylglycerol. Last, the enzyme diacylglycerol O-acyltransferase synthesizes triacylglycerol from diacylglycerol and a fatty acyl-CoA.

Pathway: De Novo Triacylglycerol Biosynthesis TG(18:0/18:2(9Z,12Z)/22:5(7Z,10Z,13Z,16Z,19Z)) (SMP0074633, PW075649)